AGORA2 Enterococcus faecalis B1327: Fatty acid oxidation
Organism: Enterococcus faecalis B1327
3 reactions and 5 genes.

- Acetyl-CoA + ATP + Bicarbonate -> ADP + H+ + Malonyl-CoA + phosphate in the cytosol. Acetyl Coenzyme A Carboxylase (EC 6.4.1.2), encoded by QAI_RS18785. Rhea 11311; KEGG R00742; MetaNetX MNXR95219.
- acyl carrier protein + Malonyl-CoA <-> CoA + Malonyl-[acyl-carrier protein] in the cytosol. Malonyl Coenzyme A-Acp Transacylase (EC 2.3.1.85), encoded by QAI_RS16315. MetaNetX MNXR35619.
- acyl carrier protein + Acetyl-CoA <-> Acetyl-ACP + CoA in the cytosol. Acetyl Coenzyme A Acp Transacylase (EC 2.3.1.38), encoded by (QAI_RS16305 or QAI_RS04165) and QAI_RS16330. MetaNetX MNXR35617.

Genes: QAI_RS18785, QAI_RS16305, QAI_RS04165, QAI_RS16330, QAI_RS16315